SRR22360822_bin.19 (ParkinsonLab/Chicken_microbiome): tetrapyrrole biosynthesis II (from glycine)
Organism: an organism or community that the file does not name
3 reactions and 3 genes.

reaction | equation | compartment | EC | gene rule | PMID
rxn00029_c0: 5-aminolevulinate hydro-lyase (adding 5-aminolevulinate and cyclizing; porphobilinogen-forming) | 2 5-Aminolevulinate → 2 H2O + H+ + Porphobilinogen | cytosol | 4.2.1.24 | k141_124673_3880_2972 | -
rxn00060_c0: porphobilinogen:(4-[2-carboxyethyl]-3-[carboxymethyl]pyrrol-2-yl)methyltransferase (hydrolysing) | H2O + 4 Porphobilinogen → 4 NH3 + Hydroxymethylbilane | cytosol | 2.5.1.61, 4.3.1.8 | k141_124673_6420_5527 | -
rxn02264_c0: Hydroxymethylbilane hydro-lyase(cyclizing) | Hydroxymethylbilane ⇌ H2O + UroporphyrinogenIII | cytosol | 4.2.1.75 | k141_124673_5494_4025 | -